Sulfur metabolism - Staphylococcus epidermidis SEI
KEGG pathway seps00920
Organism: Staphylococcus epidermidis SEI (Prokaryotes > Bacteria > Bacilli > Staphylococcus)
Projected from a reference pathway through KEGG orthologs, so not all of it need apply to this organism.
Class: Metabolism > Energy metabolism

Sulfur is an essential element for life and the metabolism of organic sulfur compounds plays an important role in the global sulfur cycle. Sulfur occurs in various oxidation states ranging from +6 in sulfate to -2 in sulfide (H2S). Sulfate reduction can occur in both an energy consuming assimilatory pathway and an energy producing dissimilatory pathway. The assimilatory pathway, which is found in a wide range of organisms, produces reduced sulfur compounds for the biosynthesis of S-containing amino acids and does not lead to direct excretion of sulfide. In the dissimilatory pathway, which is restricted to obligatory anaerobic bacterial and archaeal lineages, sulfate (or sulfur) is the terminal electron acceptor of the respiratory chain producing large quantities of inorganic sulfide. Both pathways start from the activation of sulfate by reaction with ATP to form adenylyl sulfate (APS). In the assimilatory pathway APS is converted to 3'-phosphoadenylyl sulfate (PAPS) and then reduced to sulfite, and sulfite is further reduced to sulfide by the assimilatory sulfite reductase. In the dissimilatory pathway APS is directly reduced to sulfite, and sulfite is further reduced to sulfide by the dissimilatory sulfite reductase. The capacity for oxidation of sulfur is quite widespread among bacteria and archaea, comprising phototrophs and chemolithoautotrophs. The SOX (sulfur-oxidation) system is a well-known sulfur oxidation pathway and is found in both photosynthetic and non-photosynthetic sulfur-oxidizing bacteria. Green sulfur bacteria and purple sulfur bacteria carry out anoxygenic photosynthesis with reduced sulfur compounds such as sulfide and elemental sulfur, as well as thiosulfate (in some species with the SOX system), as the electron donor for photoautotrophic growth. In some chemolithoautotrophic sulfur oxidizers (such as Thiobacillus denitrificans), it has been suggested that dissimilatory sulfur reduction enzymes operate in the reverse direction, forming a sulfur oxidation pathway from sulfite to APS and then to sulfate.

## Assimilatory sulfate reduction, sulfate => H2S (module M00176, complete in this genome)
Step 1: Sulfate <=> Adenylyl sulfate. ATP + Sulfate <=> Diphosphate + Adenylyl sulfate (R00529, EC 2.7.7.4). Catalysed by sulfate adenylyltransferase: sat (DP17_1111).
Step 2: Adenylyl sulfate => 3'-Phosphoadenylyl sulfate. ATP + Adenylyl sulfate <=> ADP + 3'-Phosphoadenylyl sulfate (R00509, EC 2.7.1.25). Catalysed by adenylylsulfate kinase: cysC (DP17_1110).
Step 3: 3'-Phosphoadenylyl sulfate => Sulfite. Thioredoxin + 3'-Phosphoadenylyl sulfate <=> Thioredoxin disulfide + Sulfite + Adenosine 3',5'-bisphosphate (R02021, EC 1.8.4.8). Catalysed by phosphoadenosine phosphosulfate reductase: DP17_1117.
Step 4: Sulfite <=> Hydrogen sulfide. Hydrogen sulfide + 3 NADP+ + 3 H2O <=> Sulfite + 3 NADPH + 3 H+ (R00858, EC 1.8.1.2). Catalysed by sulfite reductase (NADPH) flavoprotein alpha-component: DP17_1116; sulfite reductase (NADPH) hemoprotein beta-component: cysI (DP17_1115).

## Cysteine biosynthesis, serine => cysteine (module M00021, complete in this genome)
Step 1: L-Serine => O-Acetyl-L-serine. L-Serine + Acetyl-CoA <=> O-Acetyl-L-serine + CoA (R00586, EC 2.3.1.30). Catalysed by serine O-acetyltransferase: cysE (DP17_1603).
Step 2: O-Acetyl-L-serine + Hydrogen sulfide => L-Cysteine. O-Acetyl-L-serine + Hydrogen sulfide <=> L-Cysteine + Acetate (R00897, EC 2.5.1.47). Catalysed by cysteine synthase: cysK (DP17_1571).

## Further reactions
- 3'-Phosphoadenylyl sulfate => Adenylyl sulfate. 3'-Phosphoadenylyl sulfate + H2O <=> Adenylyl sulfate + Orthophosphate (R00508, EC 3.1.3.7). Catalysed by bifunctional oligoribonuclease and PAP phosphatase NrnA: DP17_333.
- O-Succinyl-L-homoserine + Hydrogen sulfide => Succinate + L-Homocysteine. O-Succinyl-L-homoserine + Hydrogen sulfide <=> L-Homocysteine + Succinate (R01288, EC 2.5.1.48). Catalysed by cystathionine gamma-synthase: DP17_1440.
- L-Homocysteine => Hydrogen sulfide. L-Homocysteine + H2O <=> Hydrogen sulfide + Ammonia + 2-Oxobutanoate (R01283, EC 4.4.1.2). Catalysed by cystathionine gamma-lyase / homocysteine desulfhydrase: DP17_1515.
- L-Homoserine => O-Succinyl-L-homoserine. Succinyl-CoA + L-Homoserine <=> CoA + O-Succinyl-L-homoserine (R01777, EC 2.3.1.46). Catalysed by homoserine O-acetyltransferase/O-succinyltransferase: DP17_1387.

## Modules complete in this genome
- Cysteine biosynthesis, serine => cysteine (M00021)
- Assimilatory sulfate reduction, sulfate => H2S (M00176)
